# Cardiolipin Biosynthesis CL(i-13:0/i-16:0/a-13:0/i-22:0)[rac] (SMP0516013, PW543458)

Organism: Mus musculus
Category: Metabolite Pathway / Metabolic
Propagated by homology from PW459804

## Reactions among these elements
1. Dihydroxyacetone phosphate + NADH => Glycerol 3-phosphate + NAD; catalyst: Glycerol-3-phosphate dehydrogenase [NAD(+)], cytoplasmic (Gpd1)
2. Isotridecanoyl-CoA + Glycerol 3-phosphate => Coenzyme A + LysoPA(i-13:0/0:0); catalyst: Glycerol-3-phosphate acyltransferase
3. LysoPA(i-13:0/0:0) + Isohexadecanoyl-CoA => PA(i-13:0/i-16:0) + Coenzyme A; catalyst: 1-Acyl-sn-glycerol-3-phosphate acyltransferase epsilon
4. Cytidine triphosphate + PA(i-13:0/i-16:0) => Pyrophosphate + CDP-DG(i-13:0/i-16:0); catalyst: Phosphatidate cytidylyltransferase 2
5. CDP-DG(i-13:0/i-16:0) + Glycerol 3-phosphate => PGP(i-13:0/i-16:0) + Cytidine monophosphate; catalyst: CDP-diacylglycerol--glycerol-3-phosphate 3-phosphatidyltransferase, mitochondrial

## Proteins
Glycerol-3-phosphate dehydrogenase [NAD(+)], cytoplasmic (Gpd1, P13707); Glycerol-3-phosphate dehydrogenase [NAD(+)], cytoplasmic (Gpd1, Q5DTS5); 1-Acyl-sn-glycerol-3-phosphate acyltransferase epsilon (Agpat5, Q9D1E8); 1-acyl-sn-glycerol-3-phosphate acyltransferase epsilon (Agpat5, Q8CGN6); Phosphatidate cytidylyltransferase 2 (Cds2, Q99L43); Phosphatidate cytidylyltransferase 2 (Cds2, Q6NSU1); CDP-diacylglycerol--glycerol-3-phosphate 3-phosphatidyltransferase, mitochondrial (Pgs1, Q8BHF7); CDP-diacylglycerol--glycerol-3-phosphate 3-phosphatidyltransferase, mitochondrial (Pgs1, Q8R4R7); Phosphatidylglycerophosphatase and protein-tyrosine phosphatase 1 (Ptpmt1, Q66GT5); Phosphatidylglycerophosphatase and protein-tyrosine phosphatase 1 (Ptpmt1, Q9D622); Glycerol-3-phosphate acyltransferase; Cardiolipin synthase

## Genes in the diagram
Gpam, Crls1

## Metabolites
CDP-DG(a-13:0/i-22:0); CDP-DG(i-13:0/i-16:0); Coenzyme A; Cytidine monophosphate; Cytidine triphosphate; Dihydroxyacetone phosphate; Glycerol 3-phosphate; Hydrogen Ion; Isohexadecanoyl-CoA; Isotridecanoyl-CoA; LysoPA(i-13:0/0:0); NAD; NADH; PA(i-13:0/i-16:0); PG(16:0/16:0); PGP(i-13:0/i-16:0); Phosphate; Pyrophosphate; Water

## Summary
Cardiolipin (CL) is an important component of the inner mitochondrial membrane where it constitutes about 20% of the total lipid composition. It is essential for the optimal function of numerous enzymes that are involved in mitochondrial energy metabolism (Wikipedia). Cardiolipin biosynthesis occurs mainly in the mitochondria, but there also exists an alternative synthesis route for CDP-diacylglycerol that takes place in the endoplasmic reticulum. This second route may supplement this pathway. All membrane-localized enzymes are coloured dark green in the image. First, dihydroxyacetone phosphate (or glycerone phosphate) from glycolysis is used by the cytosolic enzyme glycerol-3-phosphate dehydrogenase [NAD(+)] to synthesize sn-glycerol 3-phosphate. Second, the mitochondrial outer membrane enzyme glycerol-3-phosphate acyltransferase esterifies an acyl-group to the sn-1 position of sn-glycerol 3-phosphate to form 1-acyl-sn-glycerol 3-phosphate (lysophosphatidic acid or LPA). Third, the enzyme 1-acyl-sn-glycerol-3-phosphate acyltransferase converts LPA into phosphatidic acid (PA or 1,2-diacyl-sn-glycerol 3-phosphate) by esterifying an acyl-group to the sn-2 position of the glycerol backbone. PA is then transferred to the inner mitochondrial membrane to continue cardiolipin synthesis. Fourth, magnesium-dependent phosphatidate cytidylyltransferase catalyzes the conversion of PA into CDP-diacylglycerol. Fifth, CDP-diacylglycerol--glycerol-3-phosphate 3-phosphatidyltransferase synthesizes phosphatidylglycerophosphate (PGP). Sixth, phosphatidylglycerophosphatase and protein-tyrosine phosphatase dephosphorylates PGP to form phosphatidylglycerol (PG). Last, cardiolipin synthase catalyzes the synthesis of cardiolipin by transferring a phosphatidyl group from a second CDP-diacylglycerol to PG. It requires a divalent metal cation cofactor.

## References
PMID 3027100, PMID 3755721, PMID 3015943, PMID 1721057, PMID 16682971, PMID 16141072